lactate fermentation to acetate, CO2 and hydrogen (Desulfovibrionales) in Megasphaera sp. MJR8396C
Subsystem of 2775506928_genes (wtscott31/megasphaera-mjr8396c-gem), a genome-scale metabolic model of Megasphaera sp. MJR8396C. It holds 6 reactions and 7 genes.

1. (S)-Lactate:ferricytochrome-c 2-oxidoreductase (rxn00145_c0), EC 1.1.2.3
   2 Cytochrome c3+ + L-Lactate -> 2 H+ + Pyruvate + 2 Cytochrome c2+  (cytosol)
   Genes: 2776382970

2. pyruvate ferredoxin oxidoreductase (rxn05938_c0), EC 1.2.7.1
   H+ + CO2 + Acetyl-CoA + 2 Reducedferredoxin <-> Pyruvate + CoA + 2 Oxidizedferredoxin  (cytosol)

3. (R)-Lactate:ferricytochrome-c-553 2-oxidoreductase (rxn15020_c0), EC 1.1.2.5
   D-Lactate + 2 Ferricytochrome c-553 <-> Pyruvate + 2 Ferrocytochrome c-553  (cytosol)
   Genes: 2776381466 or 2776382531

4. acetyl-CoA:phosphate acetyltransferase (rxn00173_c0), EC 2.3.1.8
   Phosphate + Acetyl-CoA <-> CoA + Acetylphosphate  (cytosol)
   Genes: 2776381369 or 2776381370 or 2776382760

5. ATP:acetate phosphotransferase (rxn00225_c0), EC 2.7.2.1
   ATP + Acetate <-> ADP + Acetylphosphate  (cytosol)
   Genes: 2776382146

6. ATP:propanoate phosphotransferase (rxn00985_c0), EC 2.7.2.15, 2.7.2.1
   ATP + Propionate <-> ADP + Propionyl phosphate  (cytosol)
   Genes: 2776382146